Reactions with no subsystem in Mus musculus (part 2 of 6)
Subsystem of Mus musculus (SchroederLabWSU/ecMMU1868-TPS), a genome-scale metabolic model of Mus musculus. It holds 2068 reactions and 1850 genes.

128. Phospholipase hydrolysis of pooled phosphatidylcholine (PCHOLPOOL_pLIPASE_EXP_9)
   Water + 0.0001 Phosphatidylcholine + 0.0001042 prot_Q50L42 -> 0.0001 Total fatty acid + Proton + 0.0001 Lysophosphatidylcholine pool, average acyl composition  (cytoplasm)
   Genes: Pla2g4e

129. Phosphatidylcholine scramblase (PCHOL_HSter)
   0.0001 Phosphatidylcholine [cytoplasm] -> 0.0001 Phosphatidylcholine [endoplasmic_reticulum]
   MetaNetX MNXR102409

130. Phosphatidylcholine scramblase (reversible) (PCHOL_HSter_REV)
   0.0001 Phosphatidylcholine [endoplasmic_reticulum] -> 0.0001 Phosphatidylcholine [cytoplasm]
   MetaNetX MNXR102409

131. octadecanoyl-[acp] oxidoreductase (R03370)
   Proton + Nicotinamide Adenine Dinucleotide Phosphate - Reduced + Oxygen + Octadecanoyl-ACP (n-C18:0ACP) + 0.915963 prot_standard -> 2 Water + Nicotinamide Adenine Dinucleotide Phosphate + Cis-octadec-11-enoyl-[acyl-carrier protein] (n-C18:1)  (cytoplasm)
   KEGG R03370

132. Fatty-acyl-ACP hydrolase, Octadecenoate (R02814), EC 3.1.2.14
   Water + Cis-octadec-11-enoyl-[acyl-carrier protein] (n-C18:1) + 0.915963 prot_standard -> Acyl carrier protein + Proton + Octadecenoate (N-C18:1)  (cytoplasm)
   KEGG R02814

133. octadecanoyl-[acp] reductase (reversible) (R07765_REV), EC 1.3.1.9
   Nicotinamide Adenine Dinucleotide + Octadecanoyl-ACP (n-C18:0ACP) + 0.915963 prot_standard -> Proton + Nicotinamide Adenine Dinucleotide - Reduced + Trans-octadec-2-enoyl-[acyl-carrier protein]  (cytoplasm)
   KEGG R07765

134. hexadecanoyl-[acyl-carrier protein] hydrolase (R01706)
   Water + Palmitoyl-ACP (n-C16:0ACP) + 0.137239 prot_A0A0U1RNJ1 -> Acyl carrier protein + Proton + Hexadecanoate (N-C16:0)  (cytoplasm)
   Genes: Fasn
   KEGG R01706

135. hexadecanoyl-[acp]:NADP+ trans-2-oxidoreductase (reversible) (R04970_REV_EXP_1)
   Nicotinamide Adenine Dinucleotide Phosphate + Palmitoyl-ACP (n-C16:0ACP) + 0.137239 prot_A0A0U1RNJ1 -> Proton + Nicotinamide Adenine Dinucleotide Phosphate - Reduced + Trans-Hexadec-2-enoyl-[acyl-carrier protein]  (cytoplasm)
   Genes: Fasn
   KEGG R04970

136. hexadecanoyl-[acp]:NADP+ trans-2-oxidoreductase (R04970_EXP_2)
   Proton + Nicotinamide Adenine Dinucleotide Phosphate - Reduced + 0.251741 prot_A2A845 + Trans-Hexadec-2-enoyl-[acyl-carrier protein] -> Nicotinamide Adenine Dinucleotide Phosphate + Palmitoyl-ACP (n-C16:0ACP)  (cytoplasm)
   Genes: Mecr
   KEGG R04970

137. hexadecanoyl-[acp]:NADP+ trans-2-oxidoreductase (reversible) (R04970_REV_EXP_2)
   Nicotinamide Adenine Dinucleotide Phosphate + Palmitoyl-ACP (n-C16:0ACP) + 0.77893 prot_A2A845 -> Proton + Nicotinamide Adenine Dinucleotide Phosphate - Reduced + Trans-Hexadec-2-enoyl-[acyl-carrier protein]  (cytoplasm)
   Genes: Mecr
   KEGG R04970

138. Tetradecanoyl-[acp] synthesis (reversible) (R04966_REV_EXP_1)
   Myristoyl-ACP (n-C14:0ACP) + Nicotinamide Adenine Dinucleotide + 0.137239 prot_A0A0U1RNJ1 -> Proton + Nicotinamide Adenine Dinucleotide - Reduced + Trans-Tetradec-2-enoyl-[acyl-carrier protein]  (cytoplasm)
   Genes: Fasn
   KEGG R04966

139. Tetradecanoyl-[acp] synthesis (R04966_EXP_2)
   Proton + Nicotinamide Adenine Dinucleotide - Reduced + 0.0133268 prot_A2A845 + Trans-Tetradec-2-enoyl-[acyl-carrier protein] -> Myristoyl-ACP (n-C14:0ACP) + Nicotinamide Adenine Dinucleotide  (cytoplasm)
   Genes: Mecr
   KEGG R04966

140. Tetradecanoyl-[acp] synthesis (reversible) (R04966_REV_EXP_2)
   Myristoyl-ACP (n-C14:0ACP) + Nicotinamide Adenine Dinucleotide + 0.634345 prot_A2A845 -> Proton + Nicotinamide Adenine Dinucleotide - Reduced + Trans-Tetradec-2-enoyl-[acyl-carrier protein]  (cytoplasm)
   Genes: Mecr
   KEGG R04966

141. tetradecanoyl-[acyl-carrier protein] hydrolase (R08159)
   Water + Myristoyl-ACP (n-C14:0ACP) + 0.137239 prot_A0A0U1RNJ1 -> Acyl carrier protein + Proton + Tetradecanoic Acid  (cytoplasm)
   Genes: Fasn
   KEGG R08159

142. Enoyl-[acyl-carrier-protein] reductase (NADPH) (n-C12:0) (reversible) (EAR120y_REV_EXP_1)
   Dodecanoyl-ACP (n-C12:0ACP) + Nicotinamide Adenine Dinucleotide Phosphate + 0.137239 prot_A0A0U1RNJ1 -> Proton + Nicotinamide Adenine Dinucleotide Phosphate - Reduced + Trans-Dodec-2-enoyl-[acyl-carrier protein]  (cytoplasm)
   Genes: Fasn
   KEGG R04725

143. Enoyl-[acyl-carrier-protein] reductase (NADPH) (n-C12:0) (EAR120y_EXP_2)
   Proton + Nicotinamide Adenine Dinucleotide Phosphate - Reduced + 0.251741 prot_A2A845 + Trans-Dodec-2-enoyl-[acyl-carrier protein] -> Dodecanoyl-ACP (n-C12:0ACP) + Nicotinamide Adenine Dinucleotide Phosphate  (cytoplasm)
   Genes: Mecr
   KEGG R04725

144. Enoyl-[acyl-carrier-protein] reductase (NADPH) (n-C12:0) (reversible) (EAR120y_REV_EXP_2)
   Dodecanoyl-ACP (n-C12:0ACP) + Nicotinamide Adenine Dinucleotide Phosphate + 0.77893 prot_A2A845 -> Proton + Nicotinamide Adenine Dinucleotide Phosphate - Reduced + Trans-Dodec-2-enoyl-[acyl-carrier protein]  (cytoplasm)
   Genes: Mecr
   KEGG R04725

145. Fatty-acyl-ACP hydrolase (FA120ACPHi), EC 3.1.2.21
   Dodecanoyl-ACP (n-C12:0ACP) + Water -> Acyl carrier protein + Dodecanoic Acid + Proton  (cytoplasm)
   Genes: Olah
   KEGG R04014

146. Decanoyl acyl carrier proteinmalonyl CoA C acyltransferase (reversible) (EAR100x_REV_EXP_1)
   Decanoyl-ACP (n-C10:0ACP) + Nicotinamide Adenine Dinucleotide + 0.137239 prot_A0A0U1RNJ1 -> Proton + Nicotinamide Adenine Dinucleotide - Reduced + Trans-Dec-2-enoyl-[acyl-carrier protein]  (cytoplasm)
   Genes: Fasn
   KEGG R04961

147. Decanoyl acyl carrier proteinmalonyl CoA C acyltransferase (EAR100x_EXP_2)
   Proton + Nicotinamide Adenine Dinucleotide - Reduced + 0.0133268 prot_A2A845 + Trans-Dec-2-enoyl-[acyl-carrier protein] -> Decanoyl-ACP (n-C10:0ACP) + Nicotinamide Adenine Dinucleotide  (cytoplasm)
   Genes: Mecr
   KEGG R04961

148. Decanoyl acyl carrier proteinmalonyl CoA C acyltransferase (reversible) (EAR100x_REV_EXP_2)
   Decanoyl-ACP (n-C10:0ACP) + Nicotinamide Adenine Dinucleotide + 0.634345 prot_A2A845 -> Proton + Nicotinamide Adenine Dinucleotide - Reduced + Trans-Dec-2-enoyl-[acyl-carrier protein]  (cytoplasm)
   Genes: Mecr
   KEGG R04961

149. Fatty-acyl-ACP hydrolase (FA100ACPHi), EC 3.1.2.21
   Decanoyl-ACP (n-C10:0ACP) + Water -> Acyl carrier protein + Decanoate (N-C10:0) + Proton  (cytoplasm)
   Genes: Olah
   KEGG R08158

150. usage_prot_A0A068BGR9
   prot_pool -> prot_A0A068BGR9  (cytoplasm)
   Genes: Ndufa7

151. usage_prot_A0A077S9Z4
   prot_pool -> prot_A0A077S9Z4  (cytoplasm)
   Genes: Lyzl1

152. usage_prot_A0A077S9Z6
   prot_pool -> prot_A0A077S9Z6  (cytoplasm)
   Genes: Lalba

153. usage_prot_A0A087WNL3
   prot_pool -> prot_A0A087WNL3  (cytoplasm)
   Genes: Itpk1

154. usage_prot_A0A087WNN7
   prot_pool -> prot_A0A087WNN7  (cytoplasm)
   Genes: Idh1

155. usage_prot_A0A087WNQ4
   prot_pool -> prot_A0A087WNQ4  (cytoplasm)
   Genes: Hdlbp

156. usage_prot_A0A087WNR0
   prot_pool -> prot_A0A087WNR0  (cytoplasm)
   Genes: Slc11a1

157. usage_prot_A0A087WNR3
   prot_pool -> prot_A0A087WNR3  (cytoplasm)
   Genes: Ggt5

158. usage_prot_A0A087WPE2
   prot_pool -> prot_A0A087WPE2  (cytoplasm)
   Genes: Mthfs

159. usage_prot_A0A087WPV3
   prot_pool -> prot_A0A087WPV3  (cytoplasm)
   Genes: Acy1

160. usage_prot_A0A087WPV7
   prot_pool -> prot_A0A087WPV7  (cytoplasm)
   Genes: Gmppa

161. usage_prot_A0A087WPZ7
   prot_pool -> prot_A0A087WPZ7  (cytoplasm)
   Genes: Ppip5k2

162. usage_prot_A0A087WQ32
   prot_pool -> prot_A0A087WQ32  (cytoplasm)
   Genes: Pign

163. usage_prot_A0A087WQF0
   prot_pool -> prot_A0A087WQF0  (cytoplasm)
   Genes: Plppr2

164. usage_prot_A0A087WQM3
   prot_pool -> prot_A0A087WQM3  (cytoplasm)
   Genes: Rpe

165. usage_prot_A0A087WQR0
   prot_pool -> prot_A0A087WQR0  (cytoplasm)
   Genes: Ndufs1

166. usage_prot_A0A087WQY3
   prot_pool -> prot_A0A087WQY3  (cytoplasm)
   Genes: B3gnt7

167. usage_prot_A0A087WR71
   prot_pool -> prot_A0A087WR71  (cytoplasm)
   Genes: Nmnat2

168. usage_prot_A0A087WRA0
   prot_pool -> prot_A0A087WRA0  (cytoplasm)
   Genes: St8sia4

169. usage_prot_A0A087WRA8
   prot_pool -> prot_A0A087WRA8  (cytoplasm)
   Genes: Cyp11a1

170. usage_prot_A0A087WRG0
   prot_pool -> prot_A0A087WRG0  (cytoplasm)
   Genes: Pfkfb2

171. usage_prot_A0A087WS07
   prot_pool -> prot_A0A087WS07  (cytoplasm)
   Genes: Slc26a6

172. usage_prot_A0A087WS15
   prot_pool -> prot_A0A087WS15  (cytoplasm)
   Genes: Cyp4a30b

173. usage_prot_A0A087WS19
   prot_pool -> prot_A0A087WS19  (cytoplasm)
   Genes: Adhfe1

174. usage_prot_A0A087WS45
   prot_pool -> prot_A0A087WS45  (cytoplasm)
   Genes: Aldh3b3

175. usage_prot_A0A087WSM7
   prot_pool -> prot_A0A087WSM7  (cytoplasm)
   Genes: Nmnat3

176. usage_prot_A0A0A0MQ68
   prot_pool -> prot_A0A0A0MQ68  (cytoplasm)
   Genes: Gcdh

177. usage_prot_A0A0A0MQ73
   prot_pool -> prot_A0A0A0MQ73  (cytoplasm)
   Genes: Kmt2d

178. usage_prot_A0A0A0MQ94
   prot_pool -> prot_A0A0A0MQ94  (cytoplasm)
   Genes: Glrx2

179. usage_prot_A0A0A0MQF6
   prot_pool -> prot_A0A0A0MQF6  (cytoplasm)
   Genes: Gapdh

180. usage_prot_A0A0A0MQG5
   prot_pool -> prot_A0A0A0MQG5  (cytoplasm)
   Genes: Inpp5b

181. usage_prot_A0A0A0MQG7
   prot_pool -> prot_A0A0A0MQG7  (cytoplasm)
   Genes: Urod

182. usage_prot_A0A0A0MQI2
   prot_pool -> prot_A0A0A0MQI2  (cytoplasm)
   Genes: Atp6v0b

183. usage_prot_A0A0A0MQL9
   prot_pool -> prot_A0A0A0MQL9  (cytoplasm)
   Genes: Mpo

184. usage_prot_A0A0A6YVR0
   prot_pool -> prot_A0A0A6YVR0  (cytoplasm)
   Genes: Cox5b

185. usage_prot_A0A0A6YVT0
   prot_pool -> prot_A0A0A6YVT0  (cytoplasm)
   Genes: St6galnac4

186. usage_prot_A0A0A6YVU0
   prot_pool -> prot_A0A0A6YVU0  (cytoplasm)
   Genes: Atp6v1h

187. usage_prot_A0A0A6YVV2
   prot_pool -> prot_A0A0A6YVV2  (cytoplasm)
   Genes: Gpx1

188. Lipid hydroperoxide reduction (GPX-like), astrocyte cytosol (LNLCOO_REDUCEc_EXP_4)
   13-L-Hydroperoxylinoleic Acid + 2 Reduced Glutathione + 0.000285332 prot_A0A0A6YVV2 -> Linolenic Acid Hydroperoxide + Glutathione Disulfide (Oxidized Glutathione) + Water  (cytoplasm)
   Genes: Gpx1

189. Lipid repair abstraction (returns linoleate, consumes protons), cytosol (LNLCOH_REPAIRc)
   Linolenic Acid Hydroperoxide + 2 Proton + 0.915963 prot_standard -> Water + Linoleate  (cytoplasm)

190. usage_prot_A0A0A6YW30
   prot_pool -> prot_A0A0A6YW30  (cytoplasm)
   Genes: Ndufs2

191. usage_prot_A0A0A6YW64
   prot_pool -> prot_A0A0A6YW64  (cytoplasm)
   Genes: St6galnac6

192. usage_prot_A0A0A6YWA0
   prot_pool -> prot_A0A0A6YWA0  (cytoplasm)
   Genes: Ehmt1

193. usage_prot_A0A0A6YWB4
   prot_pool -> prot_A0A0A6YWB4  (cytoplasm)
   Genes: Gucy1a1

194. usage_prot_A0A0A6YWP8
   prot_pool -> prot_A0A0A6YWP8  (cytoplasm)
   Genes: Ptges2

195. usage_prot_A0A0A6YWX7
   prot_pool -> prot_A0A0A6YWX7  (cytoplasm)
   Genes: Mgst2

196. usage_prot_A0A0A6YX61
   prot_pool -> prot_A0A0A6YX61  (cytoplasm)
   Genes: Mia3

197. usage_prot_A0A0A6YX78
   prot_pool -> prot_A0A0A6YX78  (cytoplasm)
   Genes: Ca2

198. usage_prot_A0A0A6YXB9
   prot_pool -> prot_A0A0A6YXB9  (cytoplasm)
   Genes: Fabp9

199. usage_prot_A0A0A6YXE7
   prot_pool -> prot_A0A0A6YXE7  (cytoplasm)
   Genes: B4galt3

200. usage_prot_A0A0A6YXI1
   prot_pool -> prot_A0A0A6YXI1  (cytoplasm)
   Genes: Adcy10

201. usage_prot_A0A0A6YXQ7
   prot_pool -> prot_A0A0A6YXQ7  (cytoplasm)
   Genes: Prdx6

202. usage_prot_A0A0A6YXR0
   prot_pool -> prot_A0A0A6YXR0  (cytoplasm)
   Genes: Cept1

203. usage_prot_A0A0A6YXS4
   prot_pool -> prot_A0A0A6YXS4  (cytoplasm)
   Genes: Impdh2

204. usage_prot_A0A0A6YXS5
   prot_pool -> prot_A0A0A6YXS5  (cytoplasm)
   Genes: Inpp4a

205. usage_prot_A0A0A6YXW8
   prot_pool -> prot_A0A0A6YXW8  (cytoplasm)
   Genes: Ak1

206. usage_prot_A0A0A6YY80
   prot_pool -> prot_A0A0A6YY80  (cytoplasm)
   Genes: Entpd8

207. usage_prot_A0A0A6YY89
   prot_pool -> prot_A0A0A6YY89  (cytoplasm)
   Genes: Mpc2

208. usage_prot_A0A0C3SFZ5
   prot_pool -> prot_A0A0C3SFZ5  (cytoplasm)
   Genes: Crls1

209. usage_prot_A0A0G2JDA6
   prot_pool -> prot_A0A0G2JDA6  (cytoplasm)
   Genes: Cox6c

210. usage_prot_A0A0G2JDD0
   prot_pool -> prot_A0A0G2JDD0  (cytoplasm)
   Genes: Slc2a4

211. usage_prot_A0A0G2JDH8
   prot_pool -> prot_A0A0G2JDH8  (cytoplasm)
   Genes: Slc35a3

212. usage_prot_A0A0G2JDI0
   prot_pool -> prot_A0A0G2JDI0  (cytoplasm)
   Genes: Mvk

213. usage_prot_A0A0G2JDJ4
   prot_pool -> prot_A0A0G2JDJ4  (cytoplasm)
   Genes: Nme6

214. usage_prot_A0A0G2JDJ5
   prot_pool -> prot_A0A0G2JDJ5  (cytoplasm)
   Genes: Fdps

215. usage_prot_A0A0G2JDK2
   prot_pool -> prot_A0A0G2JDK2  (cytoplasm)
   Genes: Gba1

216. usage_prot_A0A0G2JDX2
   prot_pool -> prot_A0A0G2JDX2  (cytoplasm)
   Genes: Adh5

217. usage_prot_A0A0G2JE10
   prot_pool -> prot_A0A0G2JE10  (cytoplasm)
   Genes: Slc7a7

218. usage_prot_A0A0G2JE14
   prot_pool -> prot_A0A0G2JE14  (cytoplasm)
   Genes: Cyp3a59

219. usage_prot_A0A0G2JEL6
   prot_pool -> prot_A0A0G2JEL6  (cytoplasm)
   Genes: Pisd

220. usage_prot_A0A0G2JER1
   prot_pool -> prot_A0A0G2JER1  (cytoplasm)
   Genes: Hadhb

221. usage_prot_A0A0G2JF03
   prot_pool -> prot_A0A0G2JF03  (cytoplasm)
   Genes: Tyms

222. usage_prot_A0A0G2JF23
   prot_pool -> prot_A0A0G2JF23  (cytoplasm)
   Genes: Mdh2

223. usage_prot_A0A0G2JF49
   prot_pool -> prot_A0A0G2JF49  (cytoplasm)
   Genes: Abcb1b

224. usage_prot_A0A0G2JF56
   prot_pool -> prot_A0A0G2JF56  (cytoplasm)
   Genes: St6galnac3

225. usage_prot_A0A0G2JF60
   prot_pool -> prot_A0A0G2JF60  (cytoplasm)
   Genes: Aldh2

226. usage_prot_A0A0G2JFB7
   prot_pool -> prot_A0A0G2JFB7  (cytoplasm)
   Genes: Cd36

227. usage_prot_A0A0G2JFD4
   prot_pool -> prot_A0A0G2JFD4  (cytoplasm)
   Genes: Ampd1

228. usage_prot_A0A0G2JFI5
   prot_pool -> prot_A0A0G2JFI5  (cytoplasm)
   Genes: Chpf2

229. usage_prot_A0A0G2JFK8
   prot_pool -> prot_A0A0G2JFK8  (cytoplasm)
   Genes: Papss1

230. usage_prot_A0A0G2JFL8
   prot_pool -> prot_A0A0G2JFL8  (cytoplasm)
   Genes: Adsl

231. usage_prot_A0A0G2JFX0
   prot_pool -> prot_A0A0G2JFX0  (cytoplasm)
   Genes: Dao

232. usage_prot_A0A0G2JG44
   prot_pool -> prot_A0A0G2JG44  (cytoplasm)
   Genes: Uox

233. usage_prot_A0A0G2JG81
   prot_pool -> prot_A0A0G2JG81  (cytoplasm)
   Genes: Atp6v0a2

234. usage_prot_A0A0G2JGJ1
   prot_pool -> prot_A0A0G2JGJ1  (cytoplasm)
   Genes: Qdpr

235. usage_prot_A0A0G2JGN7
   prot_pool -> prot_A0A0G2JGN7  (cytoplasm)
   Genes: Ak5

236. usage_prot_A0A0G2JGP7
   prot_pool -> prot_A0A0G2JGP7  (cytoplasm)
   Genes: Galnt9

237. usage_prot_A0A0G2JGX5
   prot_pool -> prot_A0A0G2JGX5  (cytoplasm)
   Genes: Elovl6

238. usage_prot_A0A0G2JGY9
   prot_pool -> prot_A0A0G2JGY9  (cytoplasm)
   Genes: Plppr4

239. usage_prot_A0A0G2JGZ8
   prot_pool -> prot_A0A0G2JGZ8  (cytoplasm)
   Genes: Kmt5a

240. usage_prot_A0A0G2JH03
   prot_pool -> prot_A0A0G2JH03  (cytoplasm)
   Genes: Pla2g12a

241. Formation of 2-Linoleoylglycerophosphoethanolamine by Phospholipase A2 (PE2LINL_HSPLA2_EXP_5)
   Water + Phosphatidylethanolamine + 7.35937 prot_A0A0G2JH03 -> R Total 2 Position + Proton + 2-Linoleoylglycerophosphoethanolamine  (cytoplasm)
   Genes: Pla2g12a

242. usage_prot_A0A0J9YKD4
   prot_pool -> prot_A0A0J9YKD4  (cytoplasm)
   Genes: Ckm

243. usage_prot_A0A0J9YTW3
   prot_pool -> prot_A0A0J9YTW3  (cytoplasm)
   Genes: Ctbp1

244. usage_prot_A0A0J9YTY6
   prot_pool -> prot_A0A0J9YTY6  (cytoplasm)
   Genes: Slc25a22

245. usage_prot_A0A0J9YU13
   prot_pool -> prot_A0A0J9YU13  (cytoplasm)
   Genes: Inpp5f

246. usage_prot_A0A0J9YU24
   prot_pool -> prot_A0A0J9YU24  (cytoplasm)
   Genes: Agk

247. usage_prot_A0A0J9YUC7
   prot_pool -> prot_A0A0J9YUC7  (cytoplasm)
   Genes: Uxs1

248. usage_prot_A0A0J9YUX2
   prot_pool -> prot_A0A0J9YUX2  (cytoplasm)
   Genes: Dusp11

249. usage_prot_A0A0J9YVH1
   prot_pool -> prot_A0A0J9YVH1  (cytoplasm)
   Genes: Acox3

250. usage_prot_A0A0J9YVH9
   prot_pool -> prot_A0A0J9YVH9  (cytoplasm)
   Genes: Psph

251. usage_prot_A0A0M3HEP9
   prot_pool -> prot_A0A0M3HEP9  (cytoplasm)
   Genes: Txnrd2

252. usage_prot_A0A0N4SUI6
   prot_pool -> prot_A0A0N4SUI6  (cytoplasm)
   Genes: Eno2

253. usage_prot_A0A0N4SUN2
   prot_pool -> prot_A0A0N4SUN2  (cytoplasm)
   Genes: Slco1b2

254. usage_prot_A0A0N4SUP5
   prot_pool -> prot_A0A0N4SUP5  (cytoplasm)
   Genes: Aoc1

255. usage_prot_A0A0N4SUT5
   prot_pool -> prot_A0A0N4SUT5  (cytoplasm)
   Genes: Slc25a26

256. usage_prot_A0A0N4SUZ2
   prot_pool -> prot_A0A0N4SUZ2  (cytoplasm)
   Genes: Mgll

257. usage_prot_A0A0N4SUZ6
   prot_pool -> prot_A0A0N4SUZ6  (cytoplasm)
   Genes: Slco1c1

258. usage_prot_A0A0N4SV39
   prot_pool -> prot_A0A0N4SV39  (cytoplasm)
   Genes: Mtmr14

259. usage_prot_A0A0N4SVB4
   prot_pool -> prot_A0A0N4SVB4  (cytoplasm)
   Genes: Dera

260. usage_prot_A0A0N4SVE1
   prot_pool -> prot_A0A0N4SVE1  (cytoplasm)
   Genes: Atp6v1f

261. usage_prot_A0A0N4SVI4
   prot_pool -> prot_A0A0N4SVI4  (cytoplasm)
   Genes: Pde6h

262. usage_prot_A0A0N4SVQ1
   prot_pool -> prot_A0A0N4SVQ1  (cytoplasm)
   Genes: Coxfa4

263. usage_prot_A0A0N4SVS9
   prot_pool -> prot_A0A0N4SVS9  (cytoplasm)
   Genes: Nt5c3

264. usage_prot_A0A0N4SVV8
   prot_pool -> prot_A0A0N4SVV8  (cytoplasm)
   Genes: Ldhb

265. usage_prot_A0A0N4SW07
   prot_pool -> prot_A0A0N4SW07  (cytoplasm)
   Genes: Atp6v1e1

266. usage_prot_A0A0N4SW65
   prot_pool -> prot_A0A0N4SW65  (cytoplasm)
   Genes: Cmas

267. R01803 (R00100)
   2 Ferricytochrome b5 + Nicotinamide Adenine Dinucleotide - Reduced + 0.268012 prot_A0A0N4SW65 -> 2 Ferrocytochrome b5 + Proton + Nicotinamide Adenine Dinucleotide  (cytoplasm)
   Genes: Cmas

268. R01803 (reversible) (R00100_REV)
   2 Ferrocytochrome b5 + Proton + Nicotinamide Adenine Dinucleotide + 0.674376 prot_A0A0N4SW65 -> 2 Ferricytochrome b5 + Nicotinamide Adenine Dinucleotide - Reduced  (cytoplasm)
   Genes: Cmas

269. steroyl-CoA,hydrogen-donor:oxygen oxidoreductase (R02222)
   2 Ferrocytochrome b5 + 2 Proton + Oxygen + 0.915963 prot_standard + Stearoyl Coenzyme A (N-C18:0 Coenzyme A) -> 2 Ferricytochrome b5 + 2 Water + Oleoyl-CoA  (cytoplasm)
   Rhea 19724; KEGG R02222

270. Oleoyl-CoA elongation to Icosenoyl-CoA (Elong_C00510_to_CE5151)
   Adenosine Triphosphate + 2 Proton + Malonyl Coenzyme A + 2 Nicotinamide Adenine Dinucleotide Phosphate - Reduced + Oleoyl-CoA + 0.915963 prot_standard -> 11Z-Eicosenoyl Coenzyme A + Adenosine Monophosphate + Carbon Dioxide + Coenzyme A + 2 Nicotinamide Adenine Dinucleotide Phosphate + Diphosphate  (cytoplasm)

271. steroyl-CoA,hydrogen-donor:oxygen oxidoreductase (R08186)
   11Z-Eicosenoyl Coenzyme A + Water + 0.915963 prot_standard -> Eicosenoic acid, C20:1 + Coenzyme A + Proton  (cytoplasm)
   KEGG R08186

272. steroyl-CoA,hydrogen-donor:oxygen oxidoreductase (reversible) (R08186_REV)
   Eicosenoic acid, C20:1 + Coenzyme A + Proton + 0.915963 prot_standard -> 11Z-Eicosenoyl Coenzyme A + Water  (cytoplasm)
   KEGG R08186

273. oleoyl-CoA,ferrocytochrome-b5:oxygen oxidoreductase (R11043)
   2 Ferrocytochrome b5 + 2 Proton + Oxygen + Oleoyl-CoA + 0.915963 prot_standard -> 2 Ferricytochrome b5 + 2 Water + Linoleic Coenzyme A  (cytoplasm)
   Rhea 25859; KEGG R11043

274. linoleoyl-CoA,ferrocytochrome-b5:oxygen oxidoreductase (R12205)
   2 Ferrocytochrome b5 + 2 Proton + Linoleic Coenzyme A + Oxygen + 0.915963 prot_standard -> 2 Ferricytochrome b5 + 2 Water + Alpha-Linolenoyl Coenzyme A  (cytoplasm)
   Rhea 66043; KEGG R12205

275. alpha-linolenoyl-CoA,ferrocytochrome b5:oxygen oxidoreductase (R07933)
   2 Ferrocytochrome b5 + 2 Proton + Alpha-Linolenoyl Coenzyme A + Oxygen + 0.915963 prot_standard -> 2 Ferricytochrome b5 + 2 Water + Stearidonoyl Coenzyme A  (cytoplasm)
   Rhea 47147; KEGG R07933

276. Stearidonoyl-CoA elongation to Icosatetraenoyl-CoA (Elong_C16163_to_C16164)
   3 Proton + Malonyl Coenzyme A + 2 Nicotinamide Adenine Dinucleotide Phosphate - Reduced + 0.915963 prot_standard + Stearidonoyl Coenzyme A -> Carbon Dioxide + Coenzyme A + (8Z,11Z,14Z,17Z)-Eicosatetraenoyl Coenzyme A + Water + 2 Nicotinamide Adenine Dinucleotide Phosphate  (cytoplasm)

277. Stearidonoyl-CoA elongation to Icosatetraenoyl-CoA (reversible) (Elong_C16163_to_C16164_REV)
   Carbon Dioxide + Coenzyme A + (8Z,11Z,14Z,17Z)-Eicosatetraenoyl Coenzyme A + Water + 2 Nicotinamide Adenine Dinucleotide Phosphate + 0.915963 prot_standard -> 3 Proton + Malonyl Coenzyme A + 2 Nicotinamide Adenine Dinucleotide Phosphate - Reduced + Stearidonoyl Coenzyme A  (cytoplasm)

278. Stearidonoyl-CoA elongation to Icosatetraenoyl-CoA (Elong_C16165_to_C16166)
   3 Proton + Malonyl Coenzyme A + 2 Nicotinamide Adenine Dinucleotide Phosphate - Reduced + 0.915963 prot_standard + Eicosa-5,8,11,14,17-All-Cis-Pentaenoyl Coenzyme A -> Docosa-7,10,13,16,19-All-Cis-Pentaenoyl Coenzyme A + Carbon Dioxide + Coenzyme A + Water + 2 Nicotinamide Adenine Dinucleotide Phosphate  (cytoplasm)

279. Desaturation of C16166 to C16169 (Desat_C16166_to_C16169)
   Docosa-7,10,13,16,19-All-Cis-Pentaenoyl Coenzyme A + Proton + Nicotinamide Adenine Dinucleotide Phosphate - Reduced + Oxygen + 0.915963 prot_standard -> Cervonyl Coenzyme A + 2 Water + Nicotinamide Adenine Dinucleotide Phosphate  (cytoplasm)

280. Docosahexaenoic acid Synthesis (R08180), EC 3.1.2.2
   Cervonyl Coenzyme A + Water + 0.915963 prot_standard -> Docosahexaenoic acid, C22:6 + Coenzyme A + Proton  (cytoplasm)
   Rhea 67703; KEGG R08180

281. Docosahexaenoic acid Synthesis (reversible) (R08180_REV), EC 3.1.2.2
   Docosahexaenoic acid, C22:6 + Coenzyme A + Proton + 0.915963 prot_standard -> Cervonyl Coenzyme A + Water  (cytoplasm)
   Rhea 67703; KEGG R08180

282. Synthesis of Heptadecanoate (SYN_hpdca)
   7 Adenosine Triphosphate + Water + 13 Proton + 7 Malonyl Coenzyme A + 14 Nicotinamide Adenine Dinucleotide Phosphate - Reduced + Propanoyl Coenzyme A + 0.915963 prot_standard -> 7 Adenosine Monophosphate + 7 Carbon Dioxide + 8 Coenzyme A + Margaric Acid + 14 Nicotinamide Adenine Dinucleotide Phosphate + 7 Diphosphate  (cytoplasm)

283. (8Z,11Z,14Z,17Z)-icosatetraenoyl-CoA,ferrocytochrome-b5:oxygen oxidoreductase (R11060), EC 1.14.19.44
   (8Z,11Z,14Z,17Z)-Eicosatetraenoyl Coenzyme A + 2 Ferrocytochrome b5 + 2 Proton + Oxygen + 0.915963 prot_standard -> 2 Ferricytochrome b5 + 2 Water + Eicosa-5,8,11,14,17-All-Cis-Pentaenoyl Coenzyme A  (cytoplasm)
   Rhea 46423; KEGG R11060

284. usage_prot_A0A0N4SWA2
   prot_pool -> prot_A0A0N4SWA2  (cytoplasm)
   Genes: Abcg2

285. usage_prot_A0A0R3P9C8
   prot_pool -> prot_A0A0R3P9C8  (cytoplasm)
   Genes: Ndufa9

286. usage_prot_A0A0R4J023
   prot_pool -> prot_A0A0R4J023  (cytoplasm)
   Genes: Auh

287. usage_prot_A0A0R4J048
   prot_pool -> prot_A0A0R4J048  (cytoplasm)
   Genes: Cyp21a1

288. usage_prot_A0A0R4J074
   prot_pool -> prot_A0A0R4J074  (cytoplasm)
   Genes: Suv39h2

289. usage_prot_A0A0R4J083
   prot_pool -> prot_A0A0R4J083  (cytoplasm)
   Genes: Acadl

290. usage_prot_A0A0R4J085
   prot_pool -> prot_A0A0R4J085  (cytoplasm)
   Genes: Uap1

291. usage_prot_A0A0R4J092
   prot_pool -> prot_A0A0R4J092  (cytoplasm)
   Genes: Manba

292. usage_prot_A0A0R4J0A6
   prot_pool -> prot_A0A0R4J0A6  (cytoplasm)
   Genes: Slc17a6

293. usage_prot_A0A0R4J0C2
   prot_pool -> prot_A0A0R4J0C2  (cytoplasm)
   Genes: Il4i1

294. usage_prot_A0A0R4J0D3
   prot_pool -> prot_A0A0R4J0D3  (cytoplasm)
   Genes: Stt3b

295. usage_prot_A0A0R4J0I6
   prot_pool -> prot_A0A0R4J0I6  (cytoplasm)
   Genes: Acad11

296. usage_prot_A0A0R4J0W4
   prot_pool -> prot_A0A0R4J0W4  (cytoplasm)
   Genes: Ca12

297. usage_prot_A0A0R4J0X2
   prot_pool -> prot_A0A0R4J0X2  (cytoplasm)
   Genes: Alas1

298. usage_prot_A0A0R4J0X7
   prot_pool -> prot_A0A0R4J0X7  (cytoplasm)
   Genes: Gapdhs

299. usage_prot_A0A0R4J101
   prot_pool -> prot_A0A0R4J101  (cytoplasm)
   Genes: Slc4a2

300. usage_prot_A0A0R4J111
   prot_pool -> prot_A0A0R4J111  (cytoplasm)
   Genes: Gpx2

301. Lipid hydroperoxide reduction (GPX-like), astrocyte cytosol (LNLCOO_REDUCEc_EXP_3)
   13-L-Hydroperoxylinoleic Acid + 2 Reduced Glutathione + 0.0200703 prot_A0A0R4J111 -> Linolenic Acid Hydroperoxide + Glutathione Disulfide (Oxidized Glutathione) + Water  (cytoplasm)
   Genes: Gpx2

302. usage_prot_A0A0R4J115
   prot_pool -> prot_A0A0R4J115  (cytoplasm)
   Genes: Stra6

303. usage_prot_A0A0R4J131
   prot_pool -> prot_A0A0R4J131  (cytoplasm)
   Genes: Btd

304. usage_prot_A0A0R4J136
   prot_pool -> prot_A0A0R4J136  (cytoplasm)
   Genes: Srd5a1

305. usage_prot_A0A0R4J1H2
   prot_pool -> prot_A0A0R4J1H2  (cytoplasm)
   Genes: Glyctk

306. usage_prot_A0A0R4J1I9
   prot_pool -> prot_A0A0R4J1I9  (cytoplasm)
   Genes: Slc22a12

307. usage_prot_A0A0R4J1J3
   prot_pool -> prot_A0A0R4J1J3  (cytoplasm)
   Genes: St3gal5

308. usage_prot_A0A0R4J1M3
   prot_pool -> prot_A0A0R4J1M3  (cytoplasm)
   Genes: Rdh12

309. usage_prot_A0A0R4J1P7
   prot_pool -> prot_A0A0R4J1P7  (cytoplasm)
   Genes: Elovl2

310. usage_prot_A0A0R4J1Q2
   prot_pool -> prot_A0A0R4J1Q2  (cytoplasm)
   Genes: Folr1

311. usage_prot_A0A0R4J1Q7
   prot_pool -> prot_A0A0R4J1Q7  (cytoplasm)
   Genes: Enpp1

312. usage_prot_A0A0R4J1R7
   prot_pool -> prot_A0A0R4J1R7  (cytoplasm)
   Genes: Pcbd2

313. usage_prot_A0A0R4J1T9
   prot_pool -> prot_A0A0R4J1T9  (cytoplasm)
   Genes: Prodh

314. usage_prot_A0A0R4J263
   prot_pool -> prot_A0A0R4J263  (cytoplasm)
   Genes: Agpat1

315. usage_prot_A0A0R4J275
   prot_pool -> prot_A0A0R4J275  (cytoplasm)
   Genes: Ndufa12

316. usage_prot_A0A0R4J285
   prot_pool -> prot_A0A0R4J285  (cytoplasm)
   Genes: Asmt

317. usage_prot_A0A0U1RNI6
   prot_pool -> prot_A0A0U1RNI6  (cytoplasm)
   Genes: Cdipt

318. usage_prot_A0A0U1RNJ1
   prot_pool -> prot_A0A0U1RNJ1  (cytoplasm)
   Genes: Fasn

319. usage_prot_A0A0U1RNJ6
   prot_pool -> prot_A0A0U1RNJ6  (cytoplasm)
   Genes: Mcee

320. usage_prot_A0A0U1RNK9
   prot_pool -> prot_A0A0U1RNK9  (cytoplasm)
   Genes: Etfb

321. usage_prot_A0A0U1RNU9
   prot_pool -> prot_A0A0U1RNU9  (cytoplasm)
   Genes: Atp6v1b1

322. usage_prot_A0A0U1RP67
   prot_pool -> prot_A0A0U1RP67  (cytoplasm)
   Genes: Plpp4

323. usage_prot_A0A0U1RP68
   prot_pool -> prot_A0A0U1RP68  (cytoplasm)
   Genes: Idh2

324. usage_prot_A0A0U1RPH4
   prot_pool -> prot_A0A0U1RPH4  (cytoplasm)
   Genes: Mat2a

325. usage_prot_A0A0U1RPJ5
   prot_pool -> prot_A0A0U1RPJ5  (cytoplasm)
   Genes: Ndufc2

326. usage_prot_A0A0U1RPK5
   prot_pool -> prot_A0A0U1RPK5  (cytoplasm)
   Genes: Bckdha

327. usage_prot_A0A0U1RPR2
   prot_pool -> prot_A0A0U1RPR2  (cytoplasm)
   Genes: Anpep

328. usage_prot_A0A0U1RPU4
   prot_pool -> prot_A0A0U1RPU4  (cytoplasm)
   Genes: B3gnt8

329. usage_prot_A0A0U1RPU7
   prot_pool -> prot_A0A0U1RPU7  (cytoplasm)
   Genes: Blvrb

330. usage_prot_A0A0U1RPV7
   prot_pool -> prot_A0A0U1RPV7  (cytoplasm)
   Genes: Nol9

331. usage_prot_A0A0U1RPX3
   prot_pool -> prot_A0A0U1RPX3  (cytoplasm)
   Genes: Dguok

332. usage_prot_A0A0U1RQ18
   prot_pool -> prot_A0A0U1RQ18  (cytoplasm)
   Genes: Gpi1

333. usage_prot_A0A0X1KG59
   prot_pool -> prot_A0A0X1KG59  (cytoplasm)
   Genes: Aqp8

334. usage_prot_A0A140LHA9
   prot_pool -> prot_A0A140LHA9  (cytoplasm)
   Genes: Dgat2

335. usage_prot_A0A140LHD2
   prot_pool -> prot_A0A140LHD2  (cytoplasm)
   Genes: Acp7

336. usage_prot_A0A140LHE8
   prot_pool -> prot_A0A140LHE8  (cytoplasm)
   Genes: Uevld

337. usage_prot_A0A140LHF0
   prot_pool -> prot_A0A140LHF0  (cytoplasm)
   Genes: Atp10a

338. usage_prot_A0A140LHG8
   prot_pool -> prot_A0A140LHG8  (cytoplasm)
   Genes: Spcs2

339. usage_prot_A0A140LHL4
   prot_pool -> prot_A0A140LHL4  (cytoplasm)
   Genes: Acadsb

340. usage_prot_A0A140LHN4
   prot_pool -> prot_A0A140LHN4  (cytoplasm)
   Genes: Slc35a2

341. usage_prot_A0A140LHQ4
   prot_pool -> prot_A0A140LHQ4  (cytoplasm)
   Genes: Me3

342. usage_prot_A0A140LI18
   prot_pool -> prot_A0A140LI18  (cytoplasm)
   Genes: Dhcr7

343. usage_prot_A0A140LI83
   prot_pool -> prot_A0A140LI83  (cytoplasm)
   Genes: Acsm5

344. usage_prot_A0A140LIF0
   prot_pool -> prot_A0A140LIF0  (cytoplasm)
   Genes: Coq7

345. usage_prot_A0A140LIU4
   prot_pool -> prot_A0A140LIU4  (cytoplasm)
   Genes: Cox7a1

346. usage_prot_A0A140T8I9
   prot_pool -> prot_A0A140T8I9  (cytoplasm)
   Genes: Pi4ka

347. usage_prot_A0A1B0GQW4
   prot_pool -> prot_A0A1B0GQW4  (cytoplasm)
   Genes: Plpp5

348. usage_prot_A0A1B0GQW7
   prot_pool -> prot_A0A1B0GQW7  (cytoplasm)
   Genes: Folr2

349. usage_prot_A0A1B0GQX5
   prot_pool -> prot_A0A1B0GQX5  (cytoplasm)
   Genes: Ldha

350. usage_prot_A0A1B0GR11
   prot_pool -> prot_A0A1B0GR11  (cytoplasm)
   Genes: Taldo1

351. usage_prot_A0A1B0GR40
   prot_pool -> prot_A0A1B0GR40  (cytoplasm)
   Genes: B4galnt4

352. usage_prot_A0A1B0GR49
   prot_pool -> prot_A0A1B0GR49  (cytoplasm)
   Genes: Sult2b1

353. usage_prot_A0A1B0GR58
   prot_pool -> prot_A0A1B0GR58  (cytoplasm)
   Genes: Lhpp

354. usage_prot_A0A1B0GR60
   prot_pool -> prot_A0A1B0GR60  (cytoplasm)
   Genes: Ftl1

355. usage_prot_A0A1B0GR64
   prot_pool -> prot_A0A1B0GR64  (cytoplasm)
   Genes: Inppl1

356. usage_prot_A0A1B0GR90
   prot_pool -> prot_A0A1B0GR90  (cytoplasm)
   Genes: Gys1

357. usage_prot_A0A1B0GR97
   prot_pool -> prot_A0A1B0GR97  (cytoplasm)
   Genes: Uros

358. usage_prot_A0A1B0GRE4
   prot_pool -> prot_A0A1B0GRE4  (cytoplasm)
   Genes: Aga

359. usage_prot_A0A1B0GRJ9
   prot_pool -> prot_A0A1B0GRJ9  (cytoplasm)
   Genes: Pde2a

360. usage_prot_A0A1B0GRN3
   prot_pool -> prot_A0A1B0GRN3  (cytoplasm)
   Genes: Ptdss2

361. usage_prot_A0A1B0GRS8
   prot_pool -> prot_A0A1B0GRS8  (cytoplasm)
   Genes: Acsl1

362. usage_prot_A0A1B0GRV0
   prot_pool -> prot_A0A1B0GRV0  (cytoplasm)
   Genes: Bpnt1

363. usage_prot_A0A1B0GRZ6
   prot_pool -> prot_A0A1B0GRZ6  (cytoplasm)
   Genes: Tpp1

364. usage_prot_A0A1B0GS38
   prot_pool -> prot_A0A1B0GS38  (cytoplasm)
   Genes: Tpte

365. usage_prot_A0A1B0GS43
   prot_pool -> prot_A0A1B0GS43  (cytoplasm)
   Genes: Sphk2

366. usage_prot_A0A1B0GS50
   prot_pool -> prot_A0A1B0GS50  (cytoplasm)
   Genes: Oat

367. usage_prot_A0A1B0GSL6
   prot_pool -> prot_A0A1B0GSL6  (cytoplasm)
   Genes: Mmaa

368. usage_prot_A0A1B0GSV7
   prot_pool -> prot_A0A1B0GSV7  (cytoplasm)
   Genes: Cyp2e1

369. usage_prot_A0A1B0GX15
   prot_pool -> prot_A0A1B0GX15  (cytoplasm)
   Genes: Apoe

370. Hdroperoxy-linolelic acid transport, pap (C04717tpap)
   13-L-Hydroperoxylinoleic Acid [synaptic cleft] + 0.0990116 prot_A0A1B0GX15 [cytoplasm] -> 13-L-Hydroperoxylinoleic Acid [perisynaptic astrocytic process]
   Genes: Apoe

371. Hdroperoxy-linolelic acid transport, cytosol (C04717tc)
   13-L-Hydroperoxylinoleic Acid [perisynaptic astrocytic process] + 0.911512 prot_E9Q0H6 [cytoplasm] -> 13-L-Hydroperoxylinoleic Acid [cytoplasm]
   Genes: Fabp7

372. Lipid hydroperoxide reduction (GPX-like), astrocyte cytosol (LNLCOO_REDUCEc_EXP_1)
   13-L-Hydroperoxylinoleic Acid + 2 Reduced Glutathione + 0.0425188 prot_Q61171 -> Linolenic Acid Hydroperoxide + Glutathione Disulfide (Oxidized Glutathione) + Water  (cytoplasm)
   Genes: Prdx2

373. Lipid hydroperoxide reduction (GPX-like), astrocyte cytosol (LNLCOO_REDUCEc_EXP_2)
   13-L-Hydroperoxylinoleic Acid + 2 Reduced Glutathione + 0.0297741 prot_P35700 -> Linolenic Acid Hydroperoxide + Glutathione Disulfide (Oxidized Glutathione) + Water  (cytoplasm)
   Genes: Prdx1

374. Lipid hydroperoxide reduction (GPX-like), astrocyte cytosol (LNLCOO_REDUCEc_EXP_5)
   13-L-Hydroperoxylinoleic Acid + 2 Reduced Glutathione + 0.059591 prot_Q3TI34 -> Linolenic Acid Hydroperoxide + Glutathione Disulfide (Oxidized Glutathione) + Water  (cytoplasm)
   Genes: Gpx4

375. usage_prot_A0A1B0GX27
   prot_pool -> prot_A0A1B0GX27  (cytoplasm)
   Genes: Bcat2

376. usage_prot_A0A1C7CYV4
   prot_pool -> prot_A0A1C7CYV4  (cytoplasm)
   Genes: Kcnj11

377. usage_prot_A0A1C7ZMZ5
   prot_pool -> prot_A0A1C7ZMZ5  (cytoplasm)
   Genes: Gpx3

378. usage_prot_A0A1D5RLH1
   prot_pool -> prot_A0A1D5RLH1  (cytoplasm)
   Genes: Cpt1c

379. usage_prot_A0A1D5RLH9
   prot_pool -> prot_A0A1D5RLH9  (cytoplasm)
   Genes: Tk2

380. usage_prot_A0A1D5RLP7
   prot_pool -> prot_A0A1D5RLP7  (cytoplasm)
   Genes: Slc12a3

381. usage_prot_A0A1D5RM31
   prot_pool -> prot_A0A1D5RM31  (cytoplasm)
   Genes: Aprt

382. usage_prot_A0A1D5RM32
   prot_pool -> prot_A0A1D5RM32  (cytoplasm)
   Genes: Dpep1

383. usage_prot_A0A1D5RMA4
   prot_pool -> prot_A0A1D5RMA4  (cytoplasm)
   Genes: Slc7a6

384. usage_prot_A0A1D5RMB0
   prot_pool -> prot_A0A1D5RMB0  (cytoplasm)
   Genes: Adh6b

385. usage_prot_A0A1D5RMF5
   prot_pool -> prot_A0A1D5RMF5  (cytoplasm)
   Genes: Chst4

386. usage_prot_A0A1D5RMF7
   prot_pool -> prot_A0A1D5RMF7  (cytoplasm)
   Genes: B4galnt3

387. usage_prot_A0A1D5RMI1
   prot_pool -> prot_A0A1D5RMI1  (cytoplasm)
   Genes: Fcsk

388. usage_prot_A0A1L1SQ26
   prot_pool -> prot_A0A1L1SQ26  (cytoplasm)
   Genes: Ppcdc

389. usage_prot_A0A1L1SQ76
   prot_pool -> prot_A0A1L1SQ76  (cytoplasm)
   Genes: Pafah1b2

390. usage_prot_A0A1L1SQF9
   prot_pool -> prot_A0A1L1SQF9  (cytoplasm)
   Genes: Idh3a

391. usage_prot_A0A1L1SRN0
   prot_pool -> prot_A0A1L1SRN0  (cytoplasm)
   Genes: Pts

392. usage_prot_A0A1L1SRX2
   prot_pool -> prot_A0A1L1SRX2  (cytoplasm)
   Genes: Ampd3

393. usage_prot_A0A1L1SS55
   prot_pool -> prot_A0A1L1SS55  (cytoplasm)
   Genes: Ddo

394. usage_prot_A0A1L1SU93
   prot_pool -> prot_A0A1L1SU93  (cytoplasm)
   Genes: Hmbs

395. usage_prot_A0A1L1SUG2
   prot_pool -> prot_A0A1L1SUG2  (cytoplasm)
   Genes: Acad8

396. usage_prot_A0A1L1SV28
   prot_pool -> prot_A0A1L1SV28  (cytoplasm)
   Genes: Amd1

397. usage_prot_A0A1S6GWI0
   prot_pool -> prot_A0A1S6GWI0  (cytoplasm)
   Genes: Ndufa8

398. usage_prot_A0A1S6GWI4
   prot_pool -> prot_A0A1S6GWI4  (cytoplasm)
   Genes: Ndufs5

399. usage_prot_A0A1S6GWJ3
   prot_pool -> prot_A0A1S6GWJ3  (cytoplasm)
   Genes: Tk1

400. usage_prot_A0A1S6GWK0
   prot_pool -> prot_A0A1S6GWK0  (cytoplasm)
   Genes: Stt3a

401. usage_prot_A0A1W2P6J4
   prot_pool -> prot_A0A1W2P6J4  (cytoplasm)
   Genes: Nt5c1b

402. usage_prot_A0A1W2P6R0
   prot_pool -> prot_A0A1W2P6R0  (cytoplasm)
   Genes: Enpp3

403. usage_prot_A0A1W2P6U1
   prot_pool -> prot_A0A1W2P6U1  (cytoplasm)
   Genes: Txnrd1

404. usage_prot_A0A1W2P6W9
   prot_pool -> prot_A0A1W2P6W9  (cytoplasm)
   Genes: Gns

405. usage_prot_A0A1W2P6X7
   prot_pool -> prot_A0A1W2P6X7  (cytoplasm)
   Genes: Atp2b1

406. usage_prot_A0A1W2P733
   prot_pool -> prot_A0A1W2P733  (cytoplasm)
   Genes: Mthfd1

407. usage_prot_A0A1W2P762
   prot_pool -> prot_A0A1W2P762  (cytoplasm)
   Genes: Slc1a6

408. Glutamate transport, pap (GLUtpap_EXP_1)
   L-Glutamate [synaptic cleft] + Proton [synaptic cleft] + Potassium [perisynaptic astrocytic process] + 3 Sodium [synaptic cleft] + 6.72599 prot_A0A1W2P762 [cytoplasm] -> L-Glutamate [perisynaptic astrocytic process] + Proton [perisynaptic astrocytic process] + Potassium [synaptic cleft] + 3 Sodium [perisynaptic astrocytic process]
   Genes: Slc1a6

409. Glutamate transport, cytosol (GLUtc)
   L-Glutamate [perisynaptic astrocytic process] -> L-Glutamate [cytoplasm]

410. Glutamate transport, cytosol (reversible) (GLUtc_REV)
   L-Glutamate [cytoplasm] -> L-Glutamate [perisynaptic astrocytic process]

411. Potassium transport, pap (Ktpap)
   Potassium [synaptic cleft] -> Potassium [perisynaptic astrocytic process]

412. Glutamate transport, pap (GLUtpap_EXP_2)
   L-Glutamate [synaptic cleft] + Proton [synaptic cleft] + Potassium [perisynaptic astrocytic process] + 3 Sodium [synaptic cleft] + 1.16253 prot_Q6P1Z8 [cytoplasm] -> L-Glutamate [perisynaptic astrocytic process] + Proton [perisynaptic astrocytic process] + Potassium [synaptic cleft] + 3 Sodium [perisynaptic astrocytic process]
   Genes: Slc1a1

413. Glutamate transport, pap (GLUtpap_EXP_3)
   L-Glutamate [synaptic cleft] + Proton [synaptic cleft] + Potassium [perisynaptic astrocytic process] + 3 Sodium [synaptic cleft] + 1.18991 prot_D3YY51 [cytoplasm] -> L-Glutamate [perisynaptic astrocytic process] + Proton [perisynaptic astrocytic process] + Potassium [synaptic cleft] + 3 Sodium [perisynaptic astrocytic process]
   Genes: Slc1a3

414. Glutamate transport, pap (GLUtpap_EXP_4)
   L-Glutamate [synaptic cleft] + Proton [synaptic cleft] + Potassium [perisynaptic astrocytic process] + 3 Sodium [synaptic cleft] + 29.2207 prot_A2APL5 [cytoplasm] -> L-Glutamate [perisynaptic astrocytic process] + Proton [perisynaptic astrocytic process] + Potassium [synaptic cleft] + 3 Sodium [perisynaptic astrocytic process]
   Genes: Slc1a2